Pathway: Porphyrin metabolism - Haemophilus influenzae 86-028NP (nontypeable)
KEGG pathway hit00860
Organism: Haemophilus influenzae 86-028NP (nontypeable) (Prokaryotes > Bacteria > other Gammaproteobacteria > Haemophilus)
The steps and any description are KEGG's general ones. This genome's genes are matched to them by orthology.
Class: Metabolism > Metabolism of cofactors and vitamins

[Reactions]
- Uroporphyrinogen III => Precorrin 2. 2 S-Adenosyl-L-methionine + Uroporphyrinogen III <=> 2 S-Adenosyl-L-homocysteine + Precorrin 2 (R03194, EC 2.1.1.107). Catalysed by uroporphyrin-III C-methyltransferase: hemX (NTHI0858).
- L-Glutamate => L-Glutamyl-tRNA(Glu). tRNA(Glu) + L-Glutamate + ATP <=> L-Glutamyl-tRNA(Glu) + Diphosphate + AMP (R05578, EC 6.1.1.17). Catalysed by glutamyl-tRNA synthetase: gltX (NTHI0382).
- Protoporphyrin => Heme. Protoporphyrin + Fe2+ <=> Heme + 2 H+ (R00310, EC 4.98.1.1). Catalysed by protoporphyrin/coproporphyrin ferrochelatase: hemH (NTHI1329).
- Coproporphyrin III => Fe-coproporphyrin III. Fe-coproporphyrin III + 2 H+ <=> Coproporphyrin III + Fe2+ (R11329, EC 4.99.1.9). Catalysed by protoporphyrin/coproporphyrin ferrochelatase: hemH.
- Heme => Biliverdin-IX-delta + Fe2+. Heme + 3 Reduced acceptor + 3 Oxygen <=> Biliverdin-IX-delta + CO + Fe2+ + 3 Acceptor + 3 H2O (R11816, EC 1.14.99.58). Catalysed by heme oxygenase (biliverdin-IX-beta and delta-forming): NTHI1022.
- Heme => Biliverdin-IX-beta + Fe2+. Heme + 3 Reduced acceptor + 3 Oxygen <=> Biliverdin-IX-beta + CO + Fe2+ + 3 Acceptor + 3 H2O (R11817, EC 1.14.99.58). Catalysed by heme oxygenase (biliverdin-IX-beta and delta-forming): NTHI1022.
